Shewanella_SEED_model (YongNie-PKU/GSMM-models): Porphyrin and chlorophyll metabolism
Organism: an organism or community that the file does not name
26 reactions and 19 genes.
The model file names no subsystems; reactions are grouped by the subsystem or pathway that their identifiers have in BiGG, VMH, KEGG or MetaCyc, so a group may be only a fragment of its pathway.

- 4 H+ + UroporphyrinogenI <=> 4 CO2 + CoproporphyrinogenI in the cytosol_0. Uroporphyrinogen I carboxy-lyase (EC 4.1.1.37), encoded by AAN53517.1.
- ATP + H+ + Cob(I)yrinate diamide <=> Triphosphate + Adenosyl cobyrinate diamide in the cytosol_0. ATP:cob(I)yrinic acid-a,c-diamide Cobeta-adenosyltransferase (EC 2.5.1.17), encoded by AAN54112.1.
- ATP + H+ + Cobinamide <=> Triphosphate + Adenosyl cobinamide in the cytosol_0. ATP:cobinamide Cobeta-adenosyltransferase (EC 2.5.1.17), encoded by AAN54112.1.
- ATP + Adenosyl cobinamide <=> ADP + H+ + Adenosyl cobinamide phosphate in the cytosol_0. Adenosyl cobinamide kinase (EC 2.7.1.156), encoded by AAN54110.1.
- ATP + (R)-1-Aminopropan-2-yl phosphate + Adenosylcobyric acid <=> ADP + Phosphate + H+ + Adenosyl cobinamide phosphate in the cytosol_0. adenosylcobyric acid:(R)-1-aminopropan-2-yl phosphate ligase (EC 6.3.1.10), encoded by AAN54386.1.
- GTP + Adenosyl cobinamide phosphate <=> PPi + H+ + Adenosylcobinamide-GDP in the cytosol_0. Adenosyl cobinamide phosphate guanyltransferase (EC 2.7.7.62), encoded by AAN54110.1.
- alpha-Ribazole + Adenosylcobinamide-GDP <=> H+ + GMP + Calomide in the cytosol_0. Adenosylcobalamin 5'-phosphate synthase (EC 2.7.8.26), encoded by AAN54109.1.
- GTP + Adenosyl cobinamide <=> GDP + H+ + Adenosyl cobinamide phosphate in the cytosol_0. rxn04413 (EC 2.7.1.156), encoded by AAN54110.1.
- ATP + 1-Aminopropan-2-ol + Adenosylcobyric acid <=> ADP + Phosphate + H+ + Adenosyl cobinamide in the cytosol_0. adenosylcobyric acid:(R)-1-aminopropan-2-ol ligase (ADP-forming) (EC 6.3.1.10), encoded by AAN54386.1.
- 4 H2O + 4 ATP + 4 L-Glutamine + Adenosyl cobyrinate diamide <=> 4 ADP + 4 Phosphate + 4 L-Glutamate + 4 H+ + Adenosylcobyric acid in the cytosol_0. adenosylcobyric acid synthase (glutamine-hydrolysing) (EC 6.3.5.10), encoded by AAN54111.1.
- ATP + L-Glutamate + tRNA-Glu => PPi + AMP + H+ + L-Glutamyl-tRNA-Glu in the cytosol_0. L-Glutamate:tRNA(Glu) ligase (AMP-forming) (EC 6.1.1.17, 6.1.1.24), encoded by AFV73573.1.
- NADPH + H+ + L-Glutamyl-tRNA-Glu <=> NADP + L-Glutamate1-semialdehyde + tRNA-Glu in the cytosol_0. L glutamate semialdehyde NADP plus oxidoreductaseL glutamyl tRNAGlu forming (EC 1.2.1.70), encoded by AAN56811.1.
- 2 5-Aminolevulinate => 2 H2O + H+ + Porphobilinogen in the cytosol_0. 5 aminolevulinate hydro lyase adding 5 aminolevulinate and cyclizing porphobilinogen forming (EC 4.2.1.24), encoded by AAN57180.1 or AAN55617.1.
- H2O + 4 Porphobilinogen => 4 NH3 + Hydroxymethylbilane in the cytosol_0. porphobilinogen 4 2 carboxyethyl 3 carboxymethylpyrrol 2 ylmethyltransferase hydrolysing (EC 2.5.1.61, 4.3.1.8), encoded by AAN57282.1.
- Hydroxymethylbilane <=> H2O + UroporphyrinogenIII in the cytosol_0. Hydroxymethylbilane hydro-lyase(cyclizing) (EC 4.2.1.75), encoded by AAN57283.1.
- 4 H+ + UroporphyrinogenIII <=> 4 CO2 + CoproporphyrinogenIII in the cytosol_0. Uroporphyrinogen-III carboxy-lyase (EC 4.1.1.37), encoded by AAN53517.1.
- 2 S-Adenosyl-L-methionine + CoproporphyrinogenIII <=> 2 CO2 + 2 L-Methionine + ProtoporphyrinogenIX + 2 5'-Deoxyadenosine in the cytosol_0. coproporphyrinogen III S adenosyl L methionine oxidoreductasedecarboxylating (EC 1.3.98.3, 1.3.99.22), encoded by AAN57689.1.
- O2 + 2 H+ + CoproporphyrinogenIII <=> 2 H2O + 2 CO2 + ProtoporphyrinogenIX in the cytosol_0. Coproporphyrinogen:oxygen oxidoreductase(decarboxylating) (EC 1.3.3.3), encoded by AAN53125.1.
- 2 H+ + Cobalt-precorrin 8 <=> Cobyrinate in the cytosol_0. precorrin-8X methylmutase (EC 5.4.1.2, 5.4.99.60), encoded by AAN55370.1.
- Nicotinate ribonucleotide + Dimethylbenzimidazole <=> H+ + Niacin + alpha-Ribazole 5'-phosphate in the cytosol_0. Nicotinate nucleotide dimethylbenzimidazole phospho D ribosyltransferase (EC 2.4.2.21), encoded by AAN54108.1.
- H2O + alpha-Ribazole 5'-phosphate => Phosphate + alpha-Ribazole in the cytosol_0. alpha-ribazole 5-phosphate phosphatase (EC 3.1.3.73), encoded by AAN54104.1.
- 3 H+ + Precorrin 8 <=> Hydrogenobyrinate in the cytosol_0. Precorrin 8X 11,12-methylmutase (EC 5.4.1.2, 5.4.99.61), encoded by AAN55370.1.
- Precorrin 2 + NAD => Sirohydrochlorin + 2 H+ + NADH in the cytosol_0. S-Adenosyl-L-methionine:uroporphyrin-III C-methyltransferase (EC 1.3.1.76), encoded by unknown gene.
- Sirohydrochlorin + Fe2+ => 2 H+ + Siroheme in the cytosol_0. S-Adenosyl-L-methionine:uroporphyrin-III C-methyltransferase (EC 4.99.1.4), encoded by unknown gene.
- 4 fe3 + 2 H2O => 4 Fe2+ + O2 + 4 H+ in the cytosol_0. Fe(II):oxygen oxidoreductase (EC 1.16.3.1), encoded by unknown gene.
- Protoporphyrin + Fe2+ <=> Heme + 2 H+ in the cytosol_0. protoheme ferro lyase protoporphyrin forming (EC 4.99.1.1), encoded by AAN55069.2 or AAN56346.1.